One subsystem of PlantCoreMetabolism v1.3.0 (cropsinsilico/tissue-specific-FBA-models), a genome-scale metabolic model of Zea mays: 3 reactions and 19 genes.

- 2 HYDROGEN-PEROXIDE => 2 H2O + OXYGEN-MOLECULE in the peroxisome. CATAL-RXN:Catalase (EC 1.11.1.6), encoded by Zm00001d014848 or Zm00001d027511 or Zm00001d054044.
- 2 SUPER-OXIDE + 2 H+ => OXYGEN-MOLECULE + HYDROGEN-PEROXIDE in the plastid. SUPEROX-DISMUT-RXN:Superoxide dismutase (EC 1.15.1.1), encoded by Zm00001d038235 or Zm00001d034150 or Zm00001d014632 or Zm00001d036135 or Zm00001d009990 or Zm00001d047479 or Zm00001d037959 or Zm00001d022505 or Zm00001d031908 or Zm00001d024193 or Zm00001d045538 or Zm00001d045384 or Zm00001d028232 or Zm00001d029170 or Zm00001d025106 or Zm00001d037859.
- 2 H+ + 2 SUPER-OXIDE => OXYGEN-MOLECULE + HYDROGEN-PEROXIDE in the cytoplasm. SUPEROX-DISMUT-RXN:Superoxide dismutase (EC 1.15.1.1), encoded by Zm00001d038235 or Zm00001d034150 or Zm00001d014632 or Zm00001d036135 or Zm00001d009990 or Zm00001d047479 or Zm00001d037959 or Zm00001d022505 or Zm00001d031908 or Zm00001d024193 or Zm00001d045538 or Zm00001d045384 or Zm00001d028232 or Zm00001d029170 or Zm00001d025106 or Zm00001d037859.

Genes: Zm00001d014848, Zm00001d027511, Zm00001d054044, Zm00001d038235, Zm00001d034150, Zm00001d014632, Zm00001d036135, Zm00001d009990, Zm00001d047479, Zm00001d037959, Zm00001d022505, Zm00001d031908, Zm00001d024193, Zm00001d045538, Zm00001d045384, Zm00001d028232, Zm00001d029170, Zm00001d025106, Zm00001d037859

Subsystem: removalofsuperoxideradicals